# Cardiolipin Biosynthesis CL(18:2(9Z,12Z)/18:2(9Z,11Z)/18:2(9Z,12Z)/18:2(9Z,11Z)) (PW301032)

Organism: Mus musculus
Category: Metabolic
Propagated by homology from PW219287

## Summary
Cardiolipin (CL) is an important component of the inner mitochondrial membrane where it constitutes about 20% of the total lipid composition. It is essential for the optimal function of numerous enzymes that are involved in mitochondrial energy metabolism (Wikipedia). Cardiolipin biosynthesis occurs mainly in the mitochondria, but there also exists an alternative synthesis route for CDP-diacylglycerol that takes place in the endoplasmic reticulum. This second route may supplement this pathway. All membrane-localized enzymes are coloured dark green in the image. First, dihydroxyacetone phosphate (or glycerone phosphate) from glycolysis is used by the cytosolic enzyme glycerol-3-phosphate dehydrogenase [NAD(+)] to synthesize sn-glycerol 3-phosphate. Second, the mitochondrial outer membrane enzyme glycerol-3-phosphate acyltransferase esterifies an acyl-group to the sn-1 position of sn-glycerol 3-phosphate to form 1-acyl-sn-glycerol 3-phosphate (lysophosphatidic acid or LPA). Third, the enzyme 1-acyl-sn-glycerol-3-phosphate acyltransferase converts LPA into phosphatidic acid (PA or 1,2-diacyl-sn-glycerol 3-phosphate) by esterifying an acyl-group to the sn-2 position of the glycerol backbone. PA is then transferred to the inner mitochondrial membrane to continue cardiolipin synthesis. Fourth, magnesium-dependent phosphatidate cytidylyltransferase catalyzes the conversion of PA into CDP-diacylglycerol. Fifth, CDP-diacylglycerol--glycerol-3-phosphate 3-phosphatidyltransferase synthesizes phosphatidylglycerophosphate (PGP). Sixth, phosphatidylglycerophosphatase and protein-tyrosine phosphatase dephosphorylates PGP to form phosphatidylglycerol (PG). Last, cardiolipin synthase catalyzes the synthesis of cardiolipin by transferring a phosphatidyl group from a second CDP-diacylglycerol to PG. It requires a divalent metal cation cofactor.

## Reactions among these elements
1. Dihydroxyacetone phosphate + NADH => Glycerol 3-phosphate + NAD; catalysed by Glycerol-3-phosphate dehydrogenase [NAD(+)], cytoplasmic (Gpd1)
2. Linoleoyl-CoA + Glycerol 3-phosphate => Coenzyme A + LysoPA(18:2(9Z,12Z)/0:0); catalysed by Glycerol-3-phosphate acyltransferase (Gpam), glycerol-3-phosphate acyltransferase

## Proteins
Glycerol-3-phosphate dehydrogenase [NAD(+)], cytoplasmic (Gpd1, P13707); Glycerol-3-phosphate dehydrogenase [NAD(+)], cytoplasmic (Gpd1, Q5DTS5); 1-Acyl-sn-glycerol-3-phosphate acyltransferase epsilon (Agpat5, Q9D1E8); 1-acyl-sn-glycerol-3-phosphate acyltransferase epsilon (Agpat5, Q8CGN6); Phosphatidate cytidylyltransferase 2 (Cds2, Q99L43); Phosphatidate cytidylyltransferase 2 (Cds2, Q6NSU1); CDP-diacylglycerol--glycerol-3-phosphate 3-phosphatidyltransferase, mitochondrial (Pgs1, Q8BHF7); CDP-diacylglycerol--glycerol-3-phosphate 3-phosphatidyltransferase, mitochondrial (Pgs1, Q8R4R7); Phosphatidylglycerophosphatase and protein-tyrosine phosphatase 1 (Ptpmt1, Q66GT5); Phosphatidylglycerophosphatase and protein-tyrosine phosphatase 1 (Ptpmt1, Q9D622); Glycerol-3-phosphate acyltransferase; Cardiolipin synthase

## Genes in the diagram
Gpam, Crls1

## Metabolites
(9Z,11Z)-Octadecadienoyl-CoA; Coenzyme A; Cytidine monophosphate; Cytidine triphosphate; Dihydroxyacetone phosphate; Glycerol 3-phosphate; Hydrogen Ion; Linoleoyl-CoA; LysoPA(18:2(9Z,12Z)/0:0); NAD; NADH; PG(16:0/16:0); Phosphate; Pyrophosphate; Water